sco_target_model_sco (kaist-sbml/gem): Carotenoid biosynthesis
Organism: Streptomyces coelicolor A3(2)
3 reactions and 1 gene.

1. prephytoene diphosphate:geranylgeranyl-diphosphate geranylgeranyltransferase (R07270)
   all-trans-Phytoene + Diphosphate <-> Prephytoene  (cytoplasm)
   Genes: SCO0187

2. geranylgeranyl-diphosphate:geranylgeranyl-diphosphate geranylgeranyltransferase (R02065)
   Prephytoene + Diphosphate <-> 2 Geranylgeranyl diphosphate  (cytoplasm)
   Genes: SCO0187

3. prephytoene diphosphate:geranylgeranyl-diphosphate geranylgeranyltransferase (R04218)
   15-cis-Phytoene + Diphosphate <-> Prephytoene  (cytoplasm)
   Genes: SCO0187